Biosynthesis of steroids in Acinetobacter baumannii strain 470.2931
Subsystem of iCN718 strain model 470.2931, a genome-scale metabolic model of Acinetobacter baumannii strain 470.2931. It holds 10 reactions and 7 genes.

reaction | equation | compartment | EC | gene rule | PMID
DXPS: 1-deoxy-D-xylulose 5-phosphate synthase | Glyceraldehyde 3-phosphate + H+ + Pyruvate => CO2 + 1-deoxy-D-xylulose 5-phosphate | cytosol | 2.2.1.7 | ABAYE0381 | -
DXPRIi: 1-deoxy-D-xylulose reductoisomerase | 1-deoxy-D-xylulose 5-phosphate + H+ + NADPH => 2-C-methyl-D-erythritol 4-phosphate + NADP+ | cytosol | 1.1.1.267 | ABAYE1581 | -
MEPCT: 2-C-methyl-D-erythritol 4-phosphate cytidylyltransferase | 2-C-methyl-D-erythritol 4-phosphate + CTP C9H12N3O14P3 + H+ => 4-(cytidine 5'-diphospho)-2-C-methyl-D-erythritol + Diphosphate | cytosol | 2.7.7.60 | ABAYE1672 | -
MECDPS: 2-C-methyl-D-erythritol 2,4-cyclodiphosphate synthase | 2-phospho-4-(cytidine 5'-diphospho)-2-C-methyl-D-erythritol => 2-C-methyl-D-erythritol 2,4-cyclodiphosphate + CMP C9H12N3O8P | cytosol | 4.6.1.12 | ABAYE1569 | -
MECDPDH2: 2C-methyl-D-erythritol 2,4 cyclodiphosphate dehydratase | 2-C-methyl-D-erythritol 2,4-cyclodiphosphate + NADH => 1-hydroxy-2-methyl-2-(E)-butenyl 4-diphosphate + H2O + NAD+ | cytosol | - | ABAYE3263 | -
IPDPS: 1-hydroxy-2-methyl-2-(E)-butenyl 4-diphosphate reductase (ipdp) | 1-hydroxy-2-methyl-2-(E)-butenyl 4-diphosphate + H+ + NADH => H2O + Isopentenyl diphosphate + NAD+ | cytosol | 1.17.1.2 | ABAYE0313 | -
DMATT: Dimethylallyltranstransferase | Dimethylallyl diphosphate + Isopentenyl diphosphate => Geranyl diphosphate + Diphosphate | cytosol | 2.5.1.1 | ABAYE0722 | -
GRTT: Geranyltranstransferase | Geranyl diphosphate + Isopentenyl diphosphate => Farnesyl diphosphate + Diphosphate | cytosol | 2.5.1.10 | ABAYE0722 | -
GGTT: Geranylgeranyltranstransferase | Geranylgeranyl diphosphate C20H33O7P2 + Isopentenyl diphosphate => All trans Pentaprenyl diphosphate C25H41O7P2 + Diphosphate | cytosol | 2.5.1.81 | - | -
HEXTT: Trans-hexaprenyltranstransferase | All trans Hexaprenyl diphosphate C30H49O7P2 + Isopentenyl diphosphate => All-trans-Heptaprenyl diphosphate + Diphosphate | cytosol | 2.5.1.- | - | -

Genes: ABAYE0381, ABAYE1581, ABAYE1672, ABAYE1569, ABAYE3263, ABAYE0313, ABAYE0722